# Metabolic pathways - Pantoea ananatis LMG 20103 (part 2 of 10)
KEGG pathway pam01100
Organism: Pantoea ananatis LMG 20103 (Prokaryotes > Bacteria > Enterobacteria > Pantoea)
Genes are placed on KEGG's reference pathway by orthology. The organism may not use every step.

## Citrate cycle (TCA cycle, Krebs cycle) (module M00009, complete in this genome)
1) Acetyl-CoA + Oxaloacetate <=> Citrate. Citrate + CoA <=> Acetyl-CoA + H2O + Oxaloacetate (R00351, EC 2.3.3.1). Catalysed by citrate synthase: gltA (PANA_1170).
2) Citrate <=> Isocitrate. Citrate <=> cis-Aconitate + H2O (R01325, EC 4.2.1.3). Catalysed by aconitate hydratase: acnA (PANA_2053); aconitate hydratase 2 / 2-methylisocitrate dehydratase: acnB (PANA_0748). Then: Isocitrate <=> cis-Aconitate + H2O (R01900, EC 4.2.1.3). Catalysed by aconitate hydratase: acnA; aconitate hydratase 2 / 2-methylisocitrate dehydratase: acnB. Alternatively: Citrate <=> Isocitrate (R01324, EC 4.2.1.3). Catalysed by aconitate hydratase: acnA; aconitate hydratase 2 / 2-methylisocitrate dehydratase: acnB.
3) Isocitrate <=> 2-Oxoglutarate. Isocitrate + NADP+ <=> Oxalosuccinate + NADPH + H+ (R01899, EC 1.1.1.42). Catalysed by isocitrate dehydrogenase: icd (PANA_1518). Then: Oxalosuccinate <=> 2-Oxoglutarate + CO2 (R00268, EC 1.1.1.42). Catalysed by isocitrate dehydrogenase: icd. Alternatively: Isocitrate + NADP+ <=> 2-Oxoglutarate + CO2 + NADPH + H+ (R00267, EC 1.1.1.42). Catalysed by isocitrate dehydrogenase: icd.
4) 2-Oxoglutarate + Enzyme N6-(lipoyl)lysine => [Dihydrolipoyllysine-residue succinyltransferase] S-succinyldihydrolipoyllysine. 2-Oxoglutarate + Thiamin diphosphate <=> 3-Carboxy-1-hydroxypropyl-ThPP + CO2 (R00621, EC 1.2.4.2). Catalysed by 2-oxoglutarate dehydrogenase E1 component: sucA (PANA_1175). Then: 3-Carboxy-1-hydroxypropyl-ThPP + Enzyme N6-(lipoyl)lysine <=> [Dihydrolipoyllysine-residue succinyltransferase] S-succinyldihydrolipoyllysine + Thiamin diphosphate (R03316, EC 1.2.4.2). Catalysed by 2-oxoglutarate dehydrogenase E1 component: sucA. Alternatively: 2-Oxoglutarate + Enzyme N6-(lipoyl)lysine <=> [Dihydrolipoyllysine-residue succinyltransferase] S-succinyldihydrolipoyllysine + CO2 (R01700, EC 1.2.4.2). Catalysed by 2-oxoglutarate dehydrogenase E1 component: sucA.
5) [Dihydrolipoyllysine-residue succinyltransferase] S-succinyldihydrolipoyllysine => Succinyl-CoA + Enzyme N6-(dihydrolipoyl)lysine. Succinyl-CoA + Enzyme N6-(dihydrolipoyl)lysine <=> CoA + [Dihydrolipoyllysine-residue succinyltransferase] S-succinyldihydrolipoyllysine (R02570, EC 2.3.1.61). Catalysed by 2-oxoglutarate dehydrogenase E2 component (dihydrolipoamide succinyltransferase): sucB (PANA_1176).
6) Enzyme N6-(dihydrolipoyl)lysine <=> Enzyme N6-(lipoyl)lysine. Enzyme N6-(dihydrolipoyl)lysine + NAD+ <=> Enzyme N6-(lipoyl)lysine + NADH + H+ (R07618, EC 1.8.1.4). Catalysed by dihydrolipoyl dehydrogenase: lpdA (PANA_0745).
7) Succinyl-CoA <=> Succinate. ATP + Succinate + CoA <=> ADP + Orthophosphate + Succinyl-CoA (R00405, EC 6.2.1.5). Catalysed by succinyl-CoA synthetase alpha subunit: sucD (PANA_1179); succinyl-CoA synthetase beta subunit: sucC (PANA_1177).
8) Succinate <=> Fumarate. Quinone + Succinate <=> Hydroquinone + Fumarate (R02164, EC 1.3.5.1). Catalysed by succinate dehydrogenase flavoprotein subunit: sdhA (PANA_1173); succinate dehydrogenase iron-sulfur subunit: sdhB (PANA_1174); succinate dehydrogenase cytochrome b subunit: sdhC (PANA_1171); succinate dehydrogenase membrane anchor subunit: sdhD (PANA_1172).
9) Fumarate <=> (S)-Malate. (S)-Malate <=> Fumarate + H2O (R01082, EC 4.2.1.2). Catalysed by fumarate hydratase, class I: fumA (PANA_4119); fumarate hydratase, class II: fumC (PANA_1833).
10) (S)-Malate <=> Oxaloacetate. (S)-Malate + Quinone <=> Oxaloacetate + Hydroquinone (R00361, EC 1.1.5.4). Catalysed by malate dehydrogenase (quinone): mqo (PANA_3807), mqo (PANA_4112).

## Valine/isoleucine biosynthesis, pyruvate => valine / 2-oxobutanoate => isoleucine (module M00019, complete in this genome)
1) Pyruvate <=> (S)-2-Acetolactate. (S)-2-Acetolactate + CO2 <=> 2 Pyruvate (R00226, EC 2.2.1.6). Catalysed by acetolactate synthase I/II/III large subunit: ilvI (PANA_0707), ilvG (PANA_3829), budB (PANA_3969); acetolactate synthase I/III small subunit: ilvH (PANA_0708); acetolactate synthase II small subunit: ilvM (PANA_3828).
2) (S)-2-Acetolactate <=> 3-Hydroxy-3-methyl-2-oxobutanoic acid (R05071, EC 1.1.1.86). Catalysed by ketol-acid reductoisomerase: ilvC (PANA_3823).
3) 3-Hydroxy-3-methyl-2-oxobutanoic acid => (R)-2,3-Dihydroxy-3-methylbutanoate. (R)-2,3-Dihydroxy-3-methylbutanoate + NADP+ <=> 3-Hydroxy-3-methyl-2-oxobutanoic acid + NADPH + H+ (R04440, EC 1.1.1.86). Catalysed by ketol-acid reductoisomerase: ilvC.
* Alternative to steps 2-3: (S)-2-Acetolactate => (R)-2,3-Dihydroxy-3-methylbutanoate. (R)-2,3-Dihydroxy-3-methylbutanoate + NADP+ <=> (S)-2-Acetolactate + NADPH + H+ (R04439, EC 1.1.1.86). Catalysed by ketol-acid reductoisomerase: ilvC.
4) (R)-2,3-Dihydroxy-3-methylbutanoate <=> 3-Methyl-2-oxobutanoic acid. (R)-2,3-Dihydroxy-3-methylbutanoate <=> 3-Methyl-2-oxobutanoic acid + H2O (R04441, EC 4.2.1.9). Catalysed by dihydroxy-acid dehydratase: ilvD (PANA_1588), ilvD (PANA_3826).
5) 3-Methyl-2-oxobutanoic acid <=> L-Valine. L-Valine + 2-Oxoglutarate <=> 3-Methyl-2-oxobutanoic acid + L-Glutamate (R01214, EC 2.6.1.42). Catalysed by branched-chain amino acid aminotransferase: ilvE (PANA_3827).
6) New starting compound: 2-Oxobutanoate <=> (S)-2-Aceto-2-hydroxybutanoate. Pyruvate + 2-Oxobutanoate <=> (S)-2-Aceto-2-hydroxybutanoate + CO2 (R08648, EC 2.2.1.6). Catalysed by acetolactate synthase I/II/III large subunit: ilvI, ilvG, budB; acetolactate synthase I/III small subunit: ilvH; acetolactate synthase II small subunit: ilvM.
7) (S)-2-Aceto-2-hydroxybutanoate <=> (R)-3-Hydroxy-3-methyl-2-oxopentanoate (R05069, EC 1.1.1.86). Catalysed by ketol-acid reductoisomerase: ilvC.
8) (R)-3-Hydroxy-3-methyl-2-oxopentanoate => (R)-2,3-Dihydroxy-3-methylpentanoate. (R)-2,3-Dihydroxy-3-methylpentanoate + NADP+ <=> (R)-3-Hydroxy-3-methyl-2-oxopentanoate + NADPH + H+ (R05068, EC 1.1.1.86). Catalysed by ketol-acid reductoisomerase: ilvC.
9) (R)-2,3-Dihydroxy-3-methylpentanoate <=> (S)-3-Methyl-2-oxopentanoic acid. (R)-2,3-Dihydroxy-3-methylpentanoate <=> (S)-3-Methyl-2-oxopentanoic acid + H2O (R05070, EC 4.2.1.9). Catalysed by dihydroxy-acid dehydratase: ilvD.
10) (S)-3-Methyl-2-oxopentanoic acid <=> L-Isoleucine. L-Isoleucine + 2-Oxoglutarate <=> (S)-3-Methyl-2-oxopentanoic acid + L-Glutamate (R02199, EC 2.6.1.42). Catalysed by branched-chain amino acid aminotransferase: ilvE.

## Methionine salvage pathway (module M00034, complete in this genome)
1) L-Methionine <=> S-Adenosyl-L-methionine. Orthophosphate + Diphosphate + S-Adenosyl-L-methionine <=> ATP + L-Methionine + H2O (R00177, EC 2.5.1.6). Catalysed by S-adenosylmethionine synthetase: metK (PANA_3210).
2) S-Adenosyl-L-methionine <=> S-Adenosylmethioninamine. S-Adenosyl-L-methionine + H+ <=> S-Adenosylmethioninamine + CO2 (R00178, EC 4.1.1.50). Catalysed by S-adenosylmethionine decarboxylase: speD (PANA_0755).
3) S-Adenosylmethioninamine <=> 5'-Methylthioadenosine. S-Adenosylmethioninamine + Putrescine <=> 5'-Methylthioadenosine + Spermidine (R01920, EC 2.5.1.16). Catalysed by spermidine synthase: speE (PANA_0756).
4) 5'-Methylthioadenosine <=> 5-Methylthio-D-ribose. 5'-Methylthioadenosine + H2O <=> Adenine + 5-Methylthio-D-ribose (R01401, EC 3.2.2.9). Catalysed by adenosylhomocysteine nucleosidase: mtnN (PANA_0783).
5) 5-Methylthio-D-ribose <=> S-Methyl-5-thio-D-ribose 1-phosphate. ATP + 5-Methylthio-D-ribose <=> ADP + S-Methyl-5-thio-D-ribose 1-phosphate (R04143, EC 2.7.1.100). Catalysed by 5-methylthioribose kinase: mtnK (PANA_0875).
* Alternative to steps 4-5: 5'-Methylthioadenosine <=> S-Methyl-5-thio-D-ribose 1-phosphate. 5'-Methylthioadenosine + Orthophosphate <=> Adenine + S-Methyl-5-thio-D-ribose 1-phosphate (R01402, EC 2.4.2.28). Catalysed by purine-nucleoside/S-methyl-5'-thioadenosine phosphorylase / adenosine deaminase: yfiH (PANA_3011), yfiH (PANA_3447).
6) S-Methyl-5-thio-D-ribose 1-phosphate <=> S-Methyl-5-thio-D-ribulose 1-phosphate (R04420, EC 5.3.1.23). Catalysed by methylthioribose-1-phosphate isomerase: PANA_0874.
7) S-Methyl-5-thio-D-ribulose 1-phosphate <=> 2,3-Diketo-5-methylthiopentyl-1-phosphate. S-Methyl-5-thio-D-ribulose 1-phosphate <=> 2,3-Diketo-5-methylthiopentyl-1-phosphate + H2O (R07392, EC 4.2.1.109). Catalysed by methylthioribulose-1-phosphate dehydratase: PANA_0871.
8) 2,3-Diketo-5-methylthiopentyl-1-phosphate <=> 2-Hydroxy-3-keto-5-methylthiopentenyl-1-phosphate. Reaction R07393. No gene is listed for this step.
9) 2-Hydroxy-3-keto-5-methylthiopentenyl-1-phosphate <=> 1,2-Dihydroxy-5-(methylthio)pent-1-en-3-one. Reaction R07394. No gene is listed for this step.
* Alternative to steps 8-9: 2,3-Diketo-5-methylthiopentyl-1-phosphate <=> 1,2-Dihydroxy-5-(methylthio)pent-1-en-3-one. 2,3-Diketo-5-methylthiopentyl-1-phosphate + H2O <=> 1,2-Dihydroxy-5-(methylthio)pent-1-en-3-one + Orthophosphate (R07395, EC 3.1.3.77). Catalysed by enolase-phosphatase E1: PANA_0872.
10) 1,2-Dihydroxy-5-(methylthio)pent-1-en-3-one <=> 4-Methylthio-2-oxobutanoic acid. 1,2-Dihydroxy-5-(methylthio)pent-1-en-3-one + Oxygen <=> 4-Methylthio-2-oxobutanoic acid + Formate (R07364, EC 1.13.11.54). Catalysed by 1,2-dihydroxy-3-keto-5-methylthiopentene dioxygenase: mtnD (PANA_0873).
11) 4-Methylthio-2-oxobutanoic acid <=> L-Methionine. 4-Methylthio-2-oxobutanoic acid + L-Glutamate <=> L-Methionine + 2-Oxoglutarate (R07396, EC 2.6.1.57). Catalysed by aromatic-amino-acid transaminase: tyrB (PANA_0267).

## Glycolysis (Embden-Meyerhof pathway), glucose => pyruvate (module M00001, complete in this genome)
1) alpha-D-Glucose <=> alpha-D-Glucose 6-phosphate. ATP + alpha-D-Glucose <=> ADP + alpha-D-Glucose 6-phosphate (R01786, EC 2.7.1.2). Catalysed by glucokinase: glk (PANA_2744). Alternatively: Polyphosphate + alpha-D-Glucose <=> Polyphosphate + alpha-D-Glucose 6-phosphate (R02189, EC 2.7.1.63). Catalysed by polyphosphate glucokinase: PANA_4017.
2) alpha-D-Glucose 6-phosphate <=> D-Fructose 6-phosphate. Reaction R13199 (pgi), as in step 9 of module M00004.
3) D-Fructose 6-phosphate <=> D-Fructose 1,6-bisphosphate. ATP + D-Fructose 6-phosphate <=> ADP + D-Fructose 1,6-bisphosphate (R00756, EC 2.7.1.11). Catalysed by 6-phosphofructokinase 1: pfkA (PANA_1860), pfkA (PANA_3869).
4) D-Fructose 1,6-bisphosphate <=> Glycerone phosphate + D-Glyceraldehyde 3-phosphate (R01068, EC 4.1.2.13). Catalysed by fructose-bisphosphate aldolase, class II: fbaA (PANA_1863), fbaA (PANA_2380), fbaA (PANA_3203), fba (PANA_3364), fbaA (PANA_3423).
5) Glycerone phosphate <=> D-Glyceraldehyde 3-phosphate. D-Glyceraldehyde 3-phosphate <=> Glycerone phosphate (R01015, EC 5.3.1.1). Catalysed by triosephosphate isomerase (TIM): tpiA (PANA_3866).
6) D-Glyceraldehyde 3-phosphate <=> 3-Phospho-D-glyceroyl phosphate. D-Glyceraldehyde 3-phosphate + Orthophosphate + NAD+ <=> 3-Phospho-D-glyceroyl phosphate + NADH + H+ (R01061, EC 1.2.1.12). Catalysed by glyceraldehyde 3-phosphate dehydrogenase (phosphorylating): gapA (PANA_2110).
7) 3-Phospho-D-glyceroyl phosphate <=> 3-Phospho-D-glycerate. ATP + 3-Phospho-D-glycerate <=> ADP + 3-Phospho-D-glyceroyl phosphate (R01512, EC 2.7.2.3). Catalysed by phosphoglycerate kinase: pgk (PANA_3204).
8) 3-Phospho-D-glycerate <=> 2-Phospho-D-glycerate. 2-Phospho-D-glycerate <=> 3-Phospho-D-glycerate (R01518, EC 5.4.2.11). Catalysed by 2,3-bisphosphoglycerate-dependent phosphoglycerate mutase: gpmA (PANA_1200); 2,3-bisphosphoglycerate-dependent phosphoglycerate mutase: gpmB (PANA_0650).
9) 2-Phospho-D-glycerate <=> Phosphoenolpyruvate. 2-Phospho-D-glycerate <=> Phosphoenolpyruvate + H2O (R00658, EC 4.2.1.11). Catalysed by enolase 1/2/3: eno (PANA_3075).
10) Phosphoenolpyruvate <=> Pyruvate. ATP + Pyruvate <=> ADP + Phosphoenolpyruvate (R00200, EC 2.7.1.40). Catalysed by pyruvate kinase: pykF (PANA_1722), pykA (PANA_2193).

## Heme biosynthesis, plants and bacteria, glutamate => heme (module M00121, complete in this genome)
1) L-Glutamate <=> L-Glutamyl-tRNA(Glu). tRNA(Glu) + L-Glutamate + ATP <=> L-Glutamyl-tRNA(Glu) + Diphosphate + AMP (R05578, EC 6.1.1.17). Catalysed by glutamyl-tRNA synthetase: gltX (PANA_2754).
2) L-Glutamyl-tRNA(Glu) <=> (S)-4-Amino-5-oxopentanoate. L-Glutamyl-tRNA(Glu) + NADPH + H+ <=> (S)-4-Amino-5-oxopentanoate + tRNA(Glu) + NADP+ (R04109, EC 1.2.1.70). Catalysed by glutamyl-tRNA reductase: hemA (PANA_1641).
3) (S)-4-Amino-5-oxopentanoate <=> 5-Aminolevulinate. 5-Aminolevulinate <=> (S)-4-Amino-5-oxopentanoate (R02272, EC 5.4.3.8). Catalysed by glutamate-1-semialdehyde 2,1-aminomutase: hemL (PANA_0779).
4) 5-Aminolevulinate <=> Porphobilinogen. 2 5-Aminolevulinate <=> Porphobilinogen + 2 H2O (R00036, EC 4.2.1.24). Catalysed by porphobilinogen synthase: hemB (PANA_3749).
5) Porphobilinogen <=> Hydroxymethylbilane. 4 Porphobilinogen + H2O <=> Hydroxymethylbilane + 4 Ammonia (R00084, EC 2.5.1.61). Catalysed by hydroxymethylbilane synthase: hemC (PANA_0162).
6) Hydroxymethylbilane <=> Uroporphyrinogen III. Hydroxymethylbilane <=> Uroporphyrinogen III + H2O (R03165, EC 4.2.1.75). Catalysed by uroporphyrinogen-III synthase: hemD (PANA_0161).
7) Uroporphyrinogen III <=> Coproporphyrinogen III. Uroporphyrinogen III <=> Coproporphyrinogen III + 4 CO2 (R03197, EC 4.1.1.37). Catalysed by uroporphyrinogen decarboxylase: hemE (PANA_0222).
8) Coproporphyrinogen III <=> Protoporphyrinogen IX. Coproporphyrinogen III + Oxygen <=> Protoporphyrinogen IX + 2 CO2 + 2 H2O (R03220, EC 1.3.3.3). Catalysed by coproporphyrinogen III oxidase: hemF (PANA_2777). Alternatively: Coproporphyrinogen III + 2 S-Adenosyl-L-methionine <=> Protoporphyrinogen IX + 2 CO2 + 2 L-Methionine + 2 5'-Deoxyadenosine (R06895, EC 1.3.98.3). Catalysed by oxygen-independent coproporphyrinogen III oxidase: hemN (PANA_3952).
9) Protoporphyrinogen IX <=> Protoporphyrin. Protoporphyrinogen IX + 3 Quinone <=> Protoporphyrin + 3 Hydroquinone (R09489, EC 1.3.5.3). Catalysed by menaquinone-dependent protoporphyrinogen oxidase: hemG (PANA_0205).
10) Protoporphyrin <=> Heme. Protoporphyrin + Fe2+ <=> Heme + 2 H+ (R00310, EC 4.98.1.1). Catalysed by protoporphyrin/coproporphyrin ferrochelatase: hemH (PANA_2331).

## Histidine biosynthesis, PRPP => histidine (module M00026, complete in this genome)
1) 5-Phospho-alpha-D-ribose 1-diphosphate <=> 1-(5-Phospho-D-ribosyl)-ATP. 1-(5-Phospho-D-ribosyl)-ATP + Diphosphate <=> ATP + 5-Phospho-alpha-D-ribose 1-diphosphate (R01071, EC 2.4.2.17). Catalysed by ATP phosphoribosyltransferase: hisG (PANA_2467).
2) 1-(5-Phospho-D-ribosyl)-ATP <=> Phosphoribosyl-AMP. 1-(5-Phospho-D-ribosyl)-ATP + H2O <=> Phosphoribosyl-AMP + Diphosphate (R04035, EC 3.6.1.31). Catalysed by phosphoribosyl-AMP cyclohydrolase / phosphoribosyl-ATP pyrophosphohydrolase: hisI (PANA_2475).
3) Phosphoribosyl-AMP <=> 5-(5-Phospho-D-ribosylaminoformimino)-1-(5-phosphoribosyl)-imidazole-4-carboxamide. Phosphoribosyl-AMP + H2O <=> 5-(5-Phospho-D-ribosylaminoformimino)-1-(5-phosphoribosyl)-imidazole-4-carboxamide (R04037, EC 3.5.4.19). Catalysed by phosphoribosyl-AMP cyclohydrolase / phosphoribosyl-ATP pyrophosphohydrolase: hisI.
4) 5-(5-Phospho-D-ribosylaminoformimino)-1-(5-phosphoribosyl)-imidazole-4-carboxamide <=> N-(5'-Phospho-D-1'-ribulosylformimino)-5-amino-1-(5''-phospho-D-ribosyl)-4-imidazolecarboxamide (R04640, EC 5.3.1.16). Catalysed by phosphoribosylformimino-5-aminoimidazole carboxamide ribotide isomerase: hisA (PANA_2473).
5) N-(5'-Phospho-D-1'-ribulosylformimino)-5-amino-1-(5''-phospho-D-ribosyl)-4-imidazolecarboxamide <=> D-erythro-1-(Imidazol-4-yl)glycerol 3-phosphate. N-(5'-Phospho-D-1'-ribulosylformimino)-5-amino-1-(5''-phospho-D-ribosyl)-4-imidazolecarboxamide + L-Glutamine <=> D-erythro-1-(Imidazol-4-yl)glycerol 3-phosphate + 1-(5'-Phosphoribosyl)-5-amino-4-imidazolecarboxamide + L-Glutamate (R04558, EC 4.3.2.10). Catalysed by imidazole glycerol-phosphate synthase subunit HisF: hisF (PANA_2474); imidazole glycerol-phosphate synthase subunit HisH: hisH (PANA_2472).
6) D-erythro-1-(Imidazol-4-yl)glycerol 3-phosphate <=> 3-(Imidazol-4-yl)-2-oxopropyl phosphate. D-erythro-1-(Imidazol-4-yl)glycerol 3-phosphate <=> 3-(Imidazol-4-yl)-2-oxopropyl phosphate + H2O (R03457, EC 4.2.1.19). Catalysed by imidazoleglycerol-phosphate dehydratase / histidinol-phosphatase: hisB (PANA_2471).
7) 3-(Imidazol-4-yl)-2-oxopropyl phosphate <=> L-Histidinol phosphate. L-Histidinol phosphate + 2-Oxoglutarate <=> 3-(Imidazol-4-yl)-2-oxopropyl phosphate + L-Glutamate (R03243, EC 2.6.1.9). Catalysed by histidinol-phosphate aminotransferase: hisC (PANA_2469).
8) L-Histidinol phosphate <=> L-Histidinol. L-Histidinol phosphate + H2O <=> L-Histidinol + Orthophosphate (R03013, EC 3.1.3.15). Catalysed by imidazoleglycerol-phosphate dehydratase / histidinol-phosphatase: hisB.
9) L-Histidinol <=> L-Histidinal. L-Histidinol + NAD+ <=> L-Histidinal + NADH + H+ (R03012, EC 1.1.1.23). Catalysed by histidinol dehydrogenase: hisD (PANA_2468).
10) L-Histidinal <=> L-Histidine. L-Histidinal + H2O + NAD+ <=> L-Histidine + NADH + H+ (R01163, EC 1.1.1.23). Catalysed by histidinol dehydrogenase: hisD.

## KDO2-lipid A biosynthesis, Raetz pathway, LpxL-LpxM type (module M00060, complete in this genome)
1) UDP-N-acetyl-alpha-D-glucosamine <=> UDP-3-O-(3-hydroxytetradecanoyl)-N-acetylglucosamine. (3R)-3-Hydroxytetradecanoyl-[acyl-carrier protein] + UDP-N-acetyl-alpha-D-glucosamine <=> Acyl-carrier protein + UDP-3-O-(3-hydroxytetradecanoyl)-N-acetylglucosamine (R04567, EC 2.3.1.129). Catalysed by UDP-N-acetylglucosamine acyltransferase: lpxA (PANA_0805).
2) UDP-3-O-(3-hydroxytetradecanoyl)-N-acetylglucosamine <=> UDP-3-O-(3-hydroxytetradecanoyl)-D-glucosamine. UDP-3-O-(3-hydroxytetradecanoyl)-N-acetylglucosamine + H2O <=> UDP-3-O-(3-hydroxytetradecanoyl)-D-glucosamine + Acetate (R04587, EC 3.5.1.108). Catalysed by UDP-3-O-[3-hydroxymyristoyl] N-acetylglucosamine deacetylase: lpxC (PANA_0725).
3) UDP-3-O-(3-hydroxytetradecanoyl)-D-glucosamine <=> UDP-2,3-bis(3-hydroxytetradecanoyl)glucosamine. UDP-3-O-(3-hydroxytetradecanoyl)-D-glucosamine + (3R)-3-Hydroxytetradecanoyl-[acyl-carrier protein] <=> UDP-2,3-bis(3-hydroxytetradecanoyl)glucosamine + Acyl-carrier protein (R04550, EC 2.3.1.191). Catalysed by UDP-3-O-[3-hydroxymyristoyl] glucosamine N-acyltransferase: lpxD (PANA_0802).
4) UDP-2,3-bis(3-hydroxytetradecanoyl)glucosamine <=> Lipid X. UDP-2,3-bis(3-hydroxytetradecanoyl)glucosamine + H2O <=> UMP + Lipid X (R04549, EC 3.6.1.54). Catalysed by UDP-2,3-diacylglucosamine hydrolase: lpxH (PANA_1055).
5) UDP-2,3-bis(3-hydroxytetradecanoyl)glucosamine + Lipid X <=> Lipid A disaccharide. UDP-2,3-bis(3-hydroxytetradecanoyl)glucosamine + Lipid X <=> UDP + Lipid A disaccharide (R04606, EC 2.4.1.182). Catalysed by lipid-A-disaccharide synthase: lpxB (PANA_0806).
6) Lipid A disaccharide <=> 2,3,2'3'-Tetrakis(3-hydroxytetradecanoyl)-D-glucosaminyl-1,6-beta-D-glucosamine 1,4'-bisphosphate. ATP + Lipid A disaccharide <=> ADP + 2,3,2'3'-Tetrakis(3-hydroxytetradecanoyl)-D-glucosaminyl-1,6-beta-D-glucosamine 1,4'-bisphosphate (R04657, EC 2.7.1.130). Catalysed by tetraacyldisaccharide 4'-kinase: lpxK (PANA_1358).
7) 2,3,2'3'-Tetrakis(3-hydroxytetradecanoyl)-D-glucosaminyl-1,6-beta-D-glucosamine 1,4'-bisphosphate <=> 3-Deoxy-D-manno-octulosonyl-lipid IV(A). 2,3,2'3'-Tetrakis(3-hydroxytetradecanoyl)-D-glucosaminyl-1,6-beta-D-glucosamine 1,4'-bisphosphate + CMP-3-deoxy-D-manno-octulosonate <=> 3-Deoxy-D-manno-octulosonyl-lipid IV(A) + CMP (R04658, EC 2.4.99.12). Catalysed by 3-deoxy-D-manno-octulosonic-acid transferase: kdtA (PANA_3898).
8) 3-Deoxy-D-manno-octulosonyl-lipid IV(A) <=> KDO2-lipid IVA. 3-Deoxy-D-manno-octulosonyl-lipid IV(A) + CMP-3-deoxy-D-manno-octulosonate <=> KDO2-lipid IVA + CMP (R05074, EC 2.4.99.13). Catalysed by 3-deoxy-D-manno-octulosonic-acid transferase: kdtA.
9) KDO2-lipid IVA <=> Lauroyl-KDO2-lipid IV(A). Dodecanoyl-[acyl-carrier protein] + KDO2-lipid IVA <=> Lauroyl-KDO2-lipid IV(A) + Acyl-carrier protein (R05146, EC 2.3.1.241). Catalysed by Kdo2-lipid IVA lauroyltransferase/acyltransferase: htrB (PANA_1446).
10) Lauroyl-KDO2-lipid IV(A) <=> KDO2-lipid A. Tetradecanoyl-[acp] + Lauroyl-KDO2-lipid IV(A) <=> KDO2-lipid A + Acyl-carrier protein (R05075, EC 2.3.1.243). Catalysed by lauroyl-Kdo2-lipid IVA myristoyltransferase: msbB (PANA_2195).

## Lysine biosynthesis, succinyl-DAP pathway, aspartate => lysine (module M00016, complete in this genome)
1) L-Aspartate <=> 4-Phospho-L-aspartate. ATP + L-Aspartate <=> ADP + 4-Phospho-L-aspartate (R00480, EC 2.7.2.4). Catalysed by aspartate kinase: lysC (PANA_0247); bifunctional aspartokinase / homoserine dehydrogenase 1: thrA (PANA_0655); bifunctional aspartokinase / homoserine dehydrogenase 2: metL (PANA_3848).
2) 4-Phospho-L-aspartate <=> L-Aspartate 4-semialdehyde. L-Aspartate 4-semialdehyde + Orthophosphate + NADP+ <=> 4-Phospho-L-aspartate + NADPH + H+ (R02291, EC 1.2.1.11). Catalysed by aspartate-semialdehyde dehydrogenase: asd (PANA_3702).
3) L-Aspartate 4-semialdehyde <=> (2S,4S)-4-Hydroxy-2,3,4,5-tetrahydrodipicolinate. L-Aspartate 4-semialdehyde + Pyruvate <=> (2S,4S)-4-Hydroxy-2,3,4,5-tetrahydrodipicolinate + H2O (R10147, EC 4.3.3.7). Catalysed by 4-hydroxy-tetrahydrodipicolinate synthase: dapA (PANA_0544), dapA (PANA_1583), dapA (PANA_2561), dapA (PANA_2807), dapA (PANA_3981).
4) (2S,4S)-4-Hydroxy-2,3,4,5-tetrahydrodipicolinate <=> 2,3,4,5-Tetrahydrodipicolinate. 2,3,4,5-Tetrahydrodipicolinate + NAD+ + H2O <=> (2S,4S)-4-Hydroxy-2,3,4,5-tetrahydrodipicolinate + NADH + H+ (R04198, EC 1.17.1.8). Catalysed by 4-hydroxy-tetrahydrodipicolinate reductase: dapB (PANA_0673). Alternatively: 2,3,4,5-Tetrahydrodipicolinate + NADP+ + H2O <=> (2S,4S)-4-Hydroxy-2,3,4,5-tetrahydrodipicolinate + NADPH + H+ (R04199, EC 1.17.1.8). Catalysed by 4-hydroxy-tetrahydrodipicolinate reductase: dapB.
5) 2,3,4,5-Tetrahydrodipicolinate <=> N-Succinyl-2-L-amino-6-oxoheptanedioate. Succinyl-CoA + 2,3,4,5-Tetrahydrodipicolinate + H2O <=> CoA + N-Succinyl-2-L-amino-6-oxoheptanedioate (R04365, EC 2.3.1.117). Catalysed by 2,3,4,5-tetrahydropyridine-2,6-dicarboxylate N-succinyltransferase: dapD (PANA_0789).
6) N-Succinyl-2-L-amino-6-oxoheptanedioate <=> N-Succinyl-LL-2,6-diaminoheptanedioate. N-Succinyl-LL-2,6-diaminoheptanedioate + 2-Oxoglutarate <=> N-Succinyl-2-L-amino-6-oxoheptanedioate + L-Glutamate (R04475, EC 2.6.1.17). Catalysed by acetylornithine/N-succinyldiaminopimelate aminotransferase: argD (PANA_3655).
7) N-Succinyl-LL-2,6-diaminoheptanedioate <=> LL-2,6-Diaminoheptanedioate. N-Succinyl-LL-2,6-diaminoheptanedioate + H2O <=> Succinate + LL-2,6-Diaminoheptanedioate (R02734, EC 3.5.1.18). Catalysed by succinyl-diaminopimelate desuccinylase: argE (PANA_0503), dapE (PANA_2800).
8) LL-2,6-Diaminoheptanedioate <=> meso-2,6-Diaminoheptanedioate (R02735, EC 5.1.1.7). Catalysed by diaminopimelate epimerase: dapF (PANA_0165).
9) meso-2,6-Diaminoheptanedioate <=> L-Lysine. meso-2,6-Diaminoheptanedioate <=> L-Lysine + CO2 (R00451, EC 4.1.1.20). Catalysed by diaminopimelate decarboxylase: lysA (PANA_3122).

## Methionine biosynthesis, aspartate => homoserine => methionine (module M00017, complete in this genome)
1) L-Aspartate <=> 4-Phospho-L-aspartate. Reaction R00480 (lysC, thrA, metL), as in step 1 of module M00016.
2) 4-Phospho-L-aspartate <=> L-Aspartate 4-semialdehyde. Reaction R02291 (asd), as in step 2 of module M00016.
3) L-Aspartate 4-semialdehyde <=> L-Homoserine. L-Homoserine + NAD+ <=> L-Aspartate 4-semialdehyde + NADH + H+ (R01773, EC 1.1.1.3). Catalysed by bifunctional aspartokinase / homoserine dehydrogenase 1: thrA; bifunctional aspartokinase / homoserine dehydrogenase 2: metL. Alternatively: L-Homoserine + NADP+ <=> L-Aspartate 4-semialdehyde + NADPH + H+ (R01775, EC 1.1.1.3). Catalysed by bifunctional aspartokinase / homoserine dehydrogenase 1: thrA; bifunctional aspartokinase / homoserine dehydrogenase 2: metL.
4) L-Homoserine <=> O-Succinyl-L-homoserine. Succinyl-CoA + L-Homoserine <=> CoA + O-Succinyl-L-homoserine (R01777, EC 2.3.1.46). Catalysed by homoserine O-succinyltransferase/O-acetyltransferase: metA (PANA_0232).
5) O-Succinyl-L-homoserine <=> L-Cystathionine. O-Succinyl-L-homoserine + L-Cysteine <=> L-Cystathionine + Succinate (R03260, EC 2.5.1.48). Catalysed by cystathionine gamma-synthase: metB (PANA_3849).
6) From the product of step 3: L-Homoserine <=> O-Phospho-L-homoserine. ATP + L-Homoserine <=> ADP + O-Phospho-L-homoserine (R01771, EC 2.7.1.39). Catalysed by homoserine kinase: thrB (PANA_0656).
7) O-Phospho-L-homoserine <=> L-Cystathionine. Reaction R13363. No gene is listed for this step.
8) L-Cystathionine <=> L-Homocysteine. L-Cystathionine + H2O <=> L-Homocysteine + Ammonia + Pyruvate (R01286, EC 4.4.1.13). Catalysed by cysteine-S-conjugate beta-lyase: metC (PANA_3352); cysteine-S-conjugate beta-lyase: patB (PANA_2216).
9) L-Homocysteine <=> L-Methionine. 5-Methyltetrahydrofolate + L-Homocysteine <=> Tetrahydrofolate + L-Methionine (R00946, EC 2.1.1.13). Catalysed by 5-methyltetrahydrofolate--homocysteine methyltransferase: metH (PANA_0241). Alternatively: 5-Methyltetrahydropteroyltri-L-glutamate + L-Homocysteine <=> Tetrahydropteroyltri-L-glutamate + L-Methionine (R04405, EC 2.1.1.14). Catalysed by 5-methyltetrahydropteroyltriglutamate--homocysteine methyltransferase: metE (PANA_0186), metE (PANA_1615).

## Pimeloyl-ACP biosynthesis, BioC-BioH pathway, malonyl-ACP => pimeloyl-ACP (module M00572, complete in this genome)
1) Malonyl-[acyl-carrier protein] <=> Malonyl-[acp] methyl ester. S-Adenosyl-L-methionine + Malonyl-[acyl-carrier protein] <=> S-Adenosyl-L-homocysteine + Malonyl-[acp] methyl ester (R09543, EC 2.1.1.197). Catalysed by malonyl-CoA O-methyltransferase: bioC (PANA_1216).
2) Malonyl-[acp] methyl ester <=> 3-Ketoglutaryl-[acp] methyl ester. Malonyl-[acp] methyl ester + Malonyl-[acyl-carrier protein] <=> 3-Ketoglutaryl-[acp] methyl ester + CO2 + Acyl-carrier protein (R10115, EC 2.3.1.179, 2.3.1.41). Catalysed by 3-oxoacyl-[acyl-carrier-protein] synthase I: fabF, fabB; 3-oxoacyl-[acyl-carrier-protein] synthase II: fabF.
3) 3-Ketoglutaryl-[acp] methyl ester <=> 3-Hydroxyglutaryl-[acp] methyl ester. 3-Ketoglutaryl-[acp] methyl ester + NADPH + H+ <=> 3-Hydroxyglutaryl-[acp] methyl ester + NADP+ (R10116, EC 1.1.1.100). Catalysed by 3-oxoacyl-[acyl-carrier protein] reductase: fabG.
4) 3-Hydroxyglutaryl-[acp] methyl ester <=> Enoylglutaryl-[acp] methyl ester. 3-Hydroxyglutaryl-[acp] methyl ester <=> Enoylglutaryl-[acp] methyl ester + H2O (R10117, EC 4.2.1.59). Catalysed by 3-hydroxyacyl-[acyl-carrier-protein] dehydratase: fabZ.
5) Enoylglutaryl-[acp] methyl ester <=> Glutaryl-[acp] methyl ester. Enoylglutaryl-[acp] methyl ester + NADPH + H+ <=> Glutaryl-[acp] methyl ester + NADP+ (R10118, EC 1.3.1.10). Catalysed by enoyl-[acyl-carrier protein] reductase I: fabI.
6) Glutaryl-[acp] methyl ester <=> 3-Ketopimeloyl-[acp] methyl ester. Glutaryl-[acp] methyl ester + Malonyl-[acyl-carrier protein] <=> 3-Ketopimeloyl-[acp] methyl ester + CO2 + Acyl-carrier protein (R10119, EC 2.3.1.179, 2.3.1.41). Catalysed by 3-oxoacyl-[acyl-carrier-protein] synthase I: fabF, fabB; 3-oxoacyl-[acyl-carrier-protein] synthase II: fabF.
7) 3-Ketopimeloyl-[acp] methyl ester <=> 3-Hydroxypimeloyl-[acp] methyl ester. 3-Ketopimeloyl-[acp] methyl ester + NADPH + H+ <=> 3-Hydroxypimeloyl-[acp] methyl ester + NADP+ (R10120, EC 1.1.1.100). Catalysed by 3-oxoacyl-[acyl-carrier protein] reductase: fabG.
